Galactose metabolism in Bacteroides sp. 1_1_30
Subsystem of AGORA 1.03 Bacteroides sp. 1_1_30, a genome-scale metabolic model of Bacteroides sp. 1_1_30. It holds 3 reactions and 33 genes.

reaction | equation | compartment | EC | gene rule | PMID
LACZ: b-galactosidase | Water + Lactose -> D-Galactose + D-glucose | cytosol | 3.2.1.108, 3.2.1.23 | (457387.3.peg.1149 and 457387.3.peg.1743) or 457387.3.peg.1392 or (457387.3.peg.1757 and 457387.3.peg.2093 and 457387.3.peg.2094 and 457387.3.peg.2460 and 457387.3.peg.4501) or (457387.3.peg.2095 and 457387.3.peg.4846 and 457387.3.peg.5240 and 457387.3.peg.916) or (457387.3.peg.2119 and 457387.3.peg.2158 and 457387.3.peg.323 and 457387.3.peg.344 and 457387.3.peg.345 and 457387.3.peg.348 and 457387.3.peg.5184 and 457387.3.peg.5185) or 457387.3.peg.2248 or 457387.3.peg.2354 or 457387.3.peg.2357 or 457387.3.peg.2571 or 457387.3.peg.2717 or 457387.3.peg.2741 or 457387.3.peg.4598 | -
GALK: Galactokinase | ATP + D-Galactose -> ADP + (2R,3R,4S,5R,6R)-3,4,5-trihydroxy-6-(hydroxymethyl)oxan-2-yl phosphate + proton | cytosol | - | 457387.3.peg.3600 | -
UDPG4E: UDPglucose 4-Epimerase | UDPglucose <-> UDP-D-galactose(2-) | cytosol | 5.1.3.2 | 457387.3.peg.2774 or (457387.3.peg.3024 and 457387.3.peg.3367) or 457387.3.peg.3347 or 457387.3.peg.82 | -